blankName (saracardoso/Metabolic_Models): genome-scale metabolic model of Homo sapiens
File 32_scrEXT010_Cytotoxic CD8 Tcells.xml.gz in the GitHub repository saracardoso/Metabolic_Models.

The model has 11894 reactions, 7131 metabolites and 3052 genes. Metabolites by compartment: cytosol 2708, extracellular 1599, mitochondria 817, endoplasmic reticulum 783, peroxisome 422, lysosome 395, Golgi apparatus 286, nucleus 120, inner mitochondria 1.

Subsystems (reactions, genes):
- Transport reactions: 4034, 586
- Exchange/demand reactions: 1497, 0
- Drug metabolism: 572, 55
- Fatty acid oxidation: 455, 65
- Peptide metabolism: 242, 0
- Bile acid biosynthesis: 230, 97
- Formation and hydrolysis of cholesterol esters: 173, 4
- Leukotriene metabolism: 169, 205
- Carnitine shuttle (endoplasmic reticular): 131, 7
- Xenobiotics metabolism: 122, 98
- Sphingolipid metabolism: 120, 134
- Nucleotide metabolism: 118, 159
- Arachidonic acid metabolism: 118, 107
- Carnitine shuttle (mitochondrial): 112, 8
- Phenylalanine, tyrosine and tryptophan biosynthesis: 106, 109
- Purine metabolism: 104, 138
- Glycerophospholipid metabolism: 94, 109
- Inositol phosphate metabolism: 87, 108
- N-glycan metabolism: 84, 69
- Keratan sulfate degradation: 76, 13
- Omega-3 fatty acid metabolism: 75, 53
- Glycerolipid metabolism: 74, 66
- Pyrimidine metabolism: 73, 75
- Steroid metabolism: 73, 92
- Fatty acid activation (cytosolic): 67, 17
- Arginine and proline metabolism: 65, 53
- Glycine, serine and threonine metabolism: 63, 50
- Retinol metabolism: 63, 99
- Fatty acid biosynthesis: 62, 22
- Acyl-CoA hydrolysis: 62, 8
- Estrogen metabolism: 62, 71
- Folate metabolism: 62, 18
- Prostaglandin biosynthesis: 61, 39
- Beta oxidation of even-chain fatty acids (mitochondrial): 59, 13
- Keratan sulfate biosynthesis: 59, 22
- Cholesterol metabolism: 57, 31
- Carnitine shuttle (cytosolic): 56, 3
- Fatty acid activation (endoplasmic reticular): 55, 11
- Tyrosine metabolism: 53, 40
- Miscellaneous: 53, 68
- Valine, leucine, and isoleucine metabolism: 52, 48
- Beta oxidation of even-chain fatty acids (peroxisomal): 50, 9
- Blood group biosynthesis: 49, 16
- Tricarboxylic acid cycle and glyoxylate/dicarboxylate metabolism: 47, 53
- Chondroitin / heparan sulfate biosynthesis: 45, 44
- Vitamin E metabolism: 45, 55
- Chondroitin sulfate degradation: 44, 17
- Glycolysis / Gluconeogenesis: 40, 81
- Cysteine and methionine metabolism: 40, 39
- Glycosphingolipid biosynthesis-lacto and neolacto series: 40, 25
- Omega-6 fatty acid metabolism: 39, 38
- Starch and sucrose metabolism: 38, 31
- Beta oxidation of unsaturated fatty acids (n-9) (peroxisomal): 38, 9
- Beta oxidation of odd-chain fatty acids (mitochondrial): 38, 12
- Alanine, aspartate and glutamate metabolism: 37, 37
- Lysine metabolism: 37, 46
- Protein degradation: 35, 21
- Pyruvate metabolism: 33, 47
- Bile acid recycling: 33, 16
- Amino sugar and nucleotide sugar metabolism: 32, 31
- Fatty acid biosynthesis (unsaturated): 32, 15
- Glycosphingolipid biosynthesis-ganglio series: 32, 24
- Nicotinate and nicotinamide metabolism: 32, 48
- Fatty acid biosynthesis (even-chain): 30, 6
- Eicosanoid metabolism: 30, 32
- Heparan sulfate degradation: 30, 13
- Pentose phosphate pathway: 29, 29
- Fatty acid biosynthesis (odd-chain): 29, 1
- Linoleate metabolism: 29, 61
- Androgen metabolism: 29, 23
- Glycosylphosphatidylinositol (GPI)-anchor biosynthesis: 29, 25
- Vitamin D metabolism: 28, 10
- Cholesterol biosynthesis 1 (Bloch pathway): 27, 21
- Biopterin metabolism: 27, 12
- Pool reactions: 25, 19
- Protein assembly: 24, 13
- Beta oxidation of poly-unsaturated fatty acids (mitochondrial): 22, 11
- Galactose metabolism: 21, 29
- Propanoate metabolism: 21, 45
- Acylglycerides metabolism: 21, 39
- Beta oxidation of phytanic acid (peroxisomal): 21, 24
- Beta oxidation of unsaturated fatty acids (n-9) (mitochondrial): 21, 14
- Glycosphingolipid metabolism: 21, 78
- Isolated: 21, 474
- Aminoacyl-tRNA biosynthesis: 20, 20
- Fatty acid elongation (even-chain): 20, 15
- O-glycan metabolism: 19, 33
- Beta oxidation of di-unsaturated fatty acids (n-6) (peroxisomal): 19, 11
- Beta oxidation of di-unsaturated fatty acids (n-6) (mitochondrial): 19, 16
- Pantothenate and CoA biosynthesis: 19, 15
- Porphyrin metabolism: 18, 18
- Fructose and mannose metabolism: 17, 27
- Glutathione metabolism: 17, 33
- Beta oxidation of unsaturated fatty acids (n-7) (mitochondrial): 17, 14
- Cholesterol biosynthesis 3 (Kandustch-Russell pathway): 16, 9
- Pentose and glucuronate interconversions: 15, 13
- Histidine metabolism: 15, 45
- Tryptophan metabolism: 14, 19
- Biotin metabolism: 14, 4
- Beta-alanine metabolism: 13, 19
- Beta oxidation of branched-chain fatty acids (mitochondrial): 13, 10
- Serotonin and melatonin biosynthesis: 13, 29
- Metabolism of other amino acids: 12, 9
- Fatty acid elongation (odd-chain): 12, 15
- Fatty acid desaturation (even-chain): 12, 6
- Dietary fiber binding: 12, 0
- Glucocorticoid biosynthesis: 11, 8
- Ascorbate and aldarate metabolism: 11, 8
- Vitamin B6 metabolism: 11, 8
- Oxidative phosphorylation: 10, 100
- ROS detoxification: 10, 4
- Terpenoid backbone biosynthesis: 10, 8
- Glycosphingolipid biosynthesis-globo series: 10, 13
- Ubiquinone synthesis: 10, 3
- Artificial reactions: 9, 0
- Protein modification: 8, 205
- Sulfur metabolism: 8, 7
- C5-branched dibasic acid metabolism: 8, 3
- Carnitine shuttle (peroxisomal): 8, 7
- Beta oxidation of unsaturated fatty acids (n-7) (peroxisomal): 8, 9
- Ether lipid metabolism: 8, 40
- Phosphatidylinositol phosphate metabolism: 8, 9
- Butanoate metabolism: 7, 18
- Riboflavin metabolism: 6, 13
- Thiamine metabolism: 6, 3
- Vitamin A metabolism: 6, 7
- Phenylalanine metabolism: 6, 3
- Cholesterol biosynthesis 2: 4, 3
- Heme synthesis: 4, 2
- Vitamin B12 metabolism: 3, 2
- Heme degradation: 3, 3
- CoA synthesis: 3, 1
- Fatty acid desaturation (odd-chain): 2, 2
- Urea cycle: 2, 1
- Hippurate metabolism: 2, 0
- Lipoic acid metabolism: 1, 1
- Beta oxidation of odd-chain fatty acids (peroxisomal): 1, 0
- Vitamin C metabolism: 1, 0
- Vitamin B2 metabolism: 1, 1
- CoA catabolism: 1, 0

Biomass reaction Protein pool for biomass reaction: 0.0721 glycyl-tRNA(gly) + 0.0801 L-alanyl-tRNA(ala) + 0.0512 L-arginyl-tRNA(arg) + 0.0375 L-asparaginyl-tRNA(asn) + 0.0556 L-aspartyl-tRNA(asp) + 0.0183 L-cysteinyl-tRNA(cys) + 0.0428 L-glutaminyl-tRNA(gln) + 0.0783 L-glutamyl-tRNA(glu) + 0.0228 L-histidyl-tRNA(his) + 0.0442 L-isoleucyl-tRNA(ile) + 0.0911 L-leucyl-tRNA(leu) + 0.0719 L-lysyl-tRNA(lys) + 0.0222 L-methionyl-tRNA(met) + 0.0368 L-phenylalanyl-tRNA(phe) + 0.051 L-prolyl-tRNA(pro) + 0.0661 L-seryl-tRNA(ser) + 0.0535 L-threonyl-tRNA(thr) + 0.0098 L-tryptophanyl-tRNA(trp) + 0.0281 L-tyrosyl-tRNA(tyr) + 0.0667 L-valyl-tRNA(val) => 0.0801 tRNA(ala) + 0.0512 tRNA(arg) + 0.0375 tRNA(asn) + 0.0556 tRNA(asp) + 0.0183 tRNA(cys) + 0.0428 tRNA(gln) + 0.0783 tRNA(glu) + 0.0721 tRNA(gly) + 0.0228 tRNA(his) + 0.0442 tRNA(ile) + 0.0911 tRNA(leu) + 0.0719 tRNA(lys) + 0.0222 tRNA(met) + 0.0368 tRNA(phe) + 0.051 tRNA(pro) + 0.0661 tRNA(ser) + 0.0535 tRNA(thr) + 0.0098 tRNA(trp) + 0.0281 tRNA(tyr) + 0.0667 tRNA(val) + protein pool biomass

Biomass reaction Lipid pool for biomass reaction: 0.1155 cholesterol + 0.0115 cholesterol-ester pool + 0.0205 CL pool + 0.5029 PC-LD pool + 0.1905 PE-LD pool + 0.0692 PI pool + 0.019 PS-LD pool + 0.0613 SM pool + 0.0096 PG-CL pool => lipid pool biomass